A KEGG organism pathway
Organism: Hyphomicrobium denitrificans 1NES1 (Prokaryotes > Bacteria > Alphaproteobacteria > Hyphomicrobium)
The steps and any description are KEGG's general ones. This genome's genes are matched to them by orthology.
Only part of this genome's gene assignments is listed here.

Reactions:
  Succinate + Quinone => Fumarate + Hydroquinone. Quinone + Succinate <=> Hydroquinone + Fumarate (R02164, EC 1.3.5.1). Catalysed by succinate dehydrogenase flavoprotein subunit: sdhA (HYPDE_39523); succinate dehydrogenase iron-sulfur subunit: sdhB (HYPDE_39513); succinate dehydrogenase cytochrome b subunit: HYPDE_39533.
  Ubiquinone + NADH + H+ => Ubiquinol + NAD+. Ubiquinone + NADH + H+ + 4 H+ <=> Ubiquinol + NAD+ + 4 H+ (R11945, EC 7.1.1.2). Catalysed by NADH-quinone oxidoreductase subunit A: HYPDE_28823; NADH-quinone oxidoreductase subunit B: HYPDE_28828; NADH-quinone oxidoreductase subunit C: HYPDE_28838; NADH-quinone oxidoreductase subunit D: HYPDE_28853; NADH-quinone oxidoreductase subunit E: HYPDE_28863; NADH-quinone oxidoreductase subunit F: HYPDE_28868; NADH-quinone oxidoreductase subunit G: HYPDE_28873; NADH-quinone oxidoreductase subunit H: HYPDE_28878; NADH-quinone oxidoreductase subunit I: HYPDE_28883; NADH-quinone oxidoreductase subunit J: HYPDE_28888; NADH-quinone oxidoreductase subunit K: HYPDE_28893; NADH-quinone oxidoreductase subunit L: HYPDE_28898; NADH-quinone oxidoreductase subunit M: HYPDE_28903; NADH-quinone oxidoreductase subunit N: HYPDE_28908.

Other genes on the map:
  HYPDE_25103: cbb3-type cytochrome c oxidase subunit I [K00404; EC 7.1.1.9]
  HYPDE_28128: cytochrome C oxidase cbb3-type subunit I [K00404; EC 7.1.1.9]
  HYPDE_34878: Cbb3-type cytochrome oxidase subunit 1 [K00404; EC 7.1.1.9]
  HYPDE_28133: cbb3-type cytochrome c oxidase subunit II [K00405]
  HYPDE_28143: cytochrome C oxidase cbb3-type subunit III [K00406]
  HYPDE_36228: ubiquinol-cytochrome C reductase, iron-sulfur subunit [K00411; EC 7.1.1.8]
  HYPDE_38898: cytochrome bd ubiquinol oxidase subunit I [K00425; EC 7.1.1.7]
  HYPDE_38903: cytochrome d ubiquinol oxidase subunit II [K00426; EC 7.1.1.7]
  HYPDE_37758: polyphosphate kinase [K00937; EC 2.7.4.1]
  HYPDE_39998: inorganic pyrophosphatase [K01507; EC 3.6.1.1]
  HYPDE_40883: F0F1 ATP synthase subunit alpha [K02111; EC 7.1.2.2, 7.2.2.1]
  HYPDE_40898: ATP synthase F1 subunit beta [K02112; EC 7.1.2.2, 7.2.2.1]
  HYPDE_40908: ATP synthase F1 subunit epsilon [K02114]
  HYPDE_40888: F0F1 ATP synthase subunit gamma [K02115]
  HYPDE_38078: protoheme IX farnesyltransferase [K02257; EC 2.5.1.141]
  HYPDE_31763: cytochrome oxidase assembly [K02259; EC 1.17.99.9]
  HYPDE_38083: cytochrome C oxidase subunit I [K02274; EC 7.1.1.9]
  HYPDE_38088: cytochrome-c oxidase [K02275; EC 7.1.1.9]
  HYPDE_38063: cytochrome C oxidase subunit III [K02276; EC 7.1.1.9]
  HYPDE_24413: FAD-dependent pyridine nucleotide-disulfide oxidoreductase [K03885; EC 1.6.5.9]
  HYPDE_37413: cytochrome C class I [K08738]
  HYPDE_22613: hypothetical protein [K22468; EC 2.7.4.34]
  HYPDE_39303: hypothetical protein [K22468; EC 2.7.4.34]
  HYPDE_39843: hypothetical protein [K22468; EC 2.7.4.34]

This pathway is Oxidative phosphorylation - Hyphomicrobium denitrificans 1NES1.
KEGG pathway hdt00190
Class: Metabolism > Energy metabolism

Modules complete in this genome:
  Cytochrome c oxidase, cbb3-type (M00156)
  NADH:quinone oxidoreductase, prokaryotes (M00144)
  Succinate dehydrogenase, prokaryotes (M00149)
  Cytochrome bc1 complex respiratory unit (M00151)
  Cytochrome c oxidase, prokaryotes (M00155)
  F-type ATPase, prokaryotes and chloroplasts (M00157)
